UMP biosynthesis III in an organism or community that the file does not name
Subsystem of output_orthofinder_from_HS (PaulineGHG/aucomana), a genome-scale metabolic model of an organism or community that the file does not name. It holds 5 reactions and 8 genes.

1. carbamoyl-phosphate synthase
   2 ATP + hydrogencarbonate + L-glutamine + H2O => L-glutamate + carbamoyl phosphate + 2 ADP + phosphate + 2 H+  (cytosol)
   Genes: (SF0029) or (SF0030)

2. aspartate carbamoyltransferase
   L-aspartate + carbamoyl phosphate <=> H+ + phosphate + N-carbamoyl-L-aspartate  (cytosol)
   Genes: (SF4246) or (SF4245)

3. dihydroorotase, homodimeric type
   (S)-dihydroorotate + H2O <=> H+ + N-carbamoyl-L-aspartate  (cytosol)
   Genes: SF1068

4. orotate phosphoribosyltransferase
   orotidine 5'-phosphate + diphosphate <=> 5-phospho-α-D-ribose 1-diphosphate + orotate  (cytosol)
   Genes: SF3681

5. orotidine 5'-phosphate decarboxylase
   H+ + orotidine 5'-phosphate => CO2 + UMP  (cytosol)
   Genes: (SF1285) or (SF4351)

Genes: SF4246, SF4245, SF0029, SF0030, SF1068, SF3681, SF1285, SF4351